AGORA2 Escherichia coli KTE62: Histidine metabolism
Organism: Escherichia coli KTE62
17 reactions and 20 genes.

1. ATP phosphoribosyltransferase, EC 2.4.2.17
   ATP + 5-Phospho-alpha-D-ribose 1-diphosphate -> Diphosphate + 1-(5-Phosphoribosyl)-ATP  (cytosol)
   Genes: 1182669.3.2845_1.peg
   MetaNetX MNXR68424

2. phosphoribosyl-ATP pyrophosphatase, EC 3.6.1.31
   H2O + 1-(5-Phosphoribosyl)-ATP -> H+ + Diphosphate + 1-(5-Phosphoribosyl)-AMP  (cytosol)
   Genes: 1182669.3.2852_5_4.peg
   MetaNetX MNXR4426

3. phosphoribosyl-AMP cyclohydrolase, EC 3.5.4.19
   H2O + 1-(5-Phosphoribosyl)-AMP -> 1-(5-Phosphoribosyl)-5-[(5-phosphoribosylamino)methylideneamino]imidazole-4-carboxamide  (cytosol)
   Genes: 1182669.3.2852_5_4.peg
   MetaNetX MNXR4424

4. 1-(5-phosphoribosyl)-5-[(5-phosphoribosylamino)methylideneamino)imidazole-4-carboxamide isomerase, EC 5.3.1.16
   1-(5-Phosphoribosyl)-5-[(5-phosphoribosylamino)methylideneamino]imidazole-4-carboxamide <-> 5-[(5-phospho-1-deoxyribulos-1-ylamino)methylideneamino]-1-(5-phosphoribosyl)imidazole-4-carboxamide  (cytosol)
   Genes: 1182669.3.2850_6.peg
   MetaNetX MNXR4439

5. Imidazole-glycerol-3-phosphate synthase, EC 2.4.2.-
   L-glutamine + 5-[(5-phospho-1-deoxyribulos-1-ylamino)methylideneamino]-1-(5-phosphoribosyl)imidazole-4-carboxamide -> 5-Amino-1-(5-Phospho-D-ribosyl)imidazole-4-carboxamide + D-erythro-1-(Imidazol-4-yl)glycerol 3-phosphate + L-glutamate + H+  (cytosol)
   Genes: 1182669.3.2849_7.peg
   MetaNetX MNXR31741

6. imidazoleglycerol-phosphate dehydratase, EC 4.2.1.19
   D-erythro-1-(Imidazol-4-yl)glycerol 3-phosphate -> H2O + 3-(Imidazol-4-yl)-2-oxopropyl phosphate  (cytosol)
   Genes: 1182669.3.2848_11_8.peg
   MetaNetX MNXR3090

7. Histidinol-phosphate aminotransferase (EC 2.6.1.9)
   2-Oxoglutarate + L-Histidinol phosphate <-> L-glutamate + 3-(Imidazol-4-yl)-2-oxopropyl phosphate  (cytosol)
   Genes: 1182669.3.2847_9.peg
   MetaNetX MNXR31722

8. formimidoylglutamase, EC 3.5.3.8
   N-Formimidoyl-L-glutamate + H2O + H+ -> Formamide + L-glutamate  (cytosol)
   Genes: A1SW_RS00025
   MetaNetX MNXR33152

9. histidinol-phosphatase, EC 3.1.3.15
   H2O + L-Histidinol phosphate -> L-Histidinol + phosphate  (cytosol)
   Genes: 1182669.3.2848_11_8.peg
   MetaNetX MNXR2969

10. histidinol dehydrogenase, EC 1.1.1.23
   H2O + L-Histidinol + 2 NAD+ -> 3 H+ + L-histidine + 2 NADH  (cytosol)
   Genes: 1182669.3.2846_15.peg
   MetaNetX MNXR2968

11. Histidase, EC 4.3.1.3
   L-histidine -> Ammonium + Urocanate  (cytosol)
   Genes: WP_071526784.1
   MetaNetX MNXR83116

12. Histidine Decarboxylase, EC 4.1.1.22, 4.1.1.28
   H+ + L-histidine -> CO2 + Histamine  (cytosol)
   Genes: WP_001005584.1 or A1SW_RS07670
   Rhea 20843; KEGG R01167; MetaNetX MNXR100581

13. L-histidinol:NAD+ oxidoreductase
   L-Histidinol + NAD+ <-> H+ + L-Histidinal + NADH  (cytosol)
   Genes: (WP_001350692.1 or A1SW_RS10655) or (A1SW_RS10655 or WP_001350692.1)
   MetaNetX MNXR58251

14. L-histidinal:NAD+ oxidoreductase
   H2O + L-Histidinal + NAD+ -> 2 H+ + L-histidine + NADH  (cytosol)
   Genes: (WP_001350692.1 or A1SW_RS10655) or (A1SW_RS10655 or WP_001350692.1)
   MetaNetX MNXR59227

15. Imidazole Acetaldeyde Dehydrogenase, EC 1.2.1.3
   H2O + imidazole-4-acetaldehyde + NAD+ -> 2 H+ + imidazol-4-ylacetate + NADH  (cytosol)
   Genes: WP_000115979.1 or WP_000153502.1 or WP_001075686.1 or WP_000183978.1 or WP_000997838.1
   Rhea 31062; KEGG R04065; MetaNetX MNXR95745

16. iad[c] amidohydrolase, EC 3.5.1.4
   H2O + Indole-3-acetamide -> indole-3-acetate + Ammonium  (cytosol)
   Genes: A1SW_RS19810
   MetaNetX MNXR81679

17. N-Formyl-L-aspartate amidohydrolase
   H2O + N-Formyl-L-aspartate <-> L-aspartate + Formate  (cytosol)
   Genes: A1SW_RS11955